One subsystem of AGORA2 Lactobacillus paracasei subsp paracasei Lpp74, a genome-scale metabolic model of Lactobacillus paracasei subsp paracasei Lpp74, version 2.01: 19 reactions and 17 genes.
Reactions are grouped by the subsystem they have in other AGORA2 strains.

reaction | equation | compartment | EC | gene rule | PMID
5-Formyltetrahydrofolate:L-glutamate N-formiminotransferase | 5-formyltetrahydrofolate(2-) + L-glutamate <=> proton + N-Formyl-L-glutamate + 5,6,7,8-Tetrahydrofolate | cytoplasm | - | WP_003564700.1 or LPP74_RS03785 | -
Dihydrofolate Reductase | 7,8-Dihydrofolate + proton + Nicotinamide adenine dinucleotide phosphate - reduced <=> Nicotinamide adenine dinucleotide phosphate + 5,6,7,8-Tetrahydrofolate | cytoplasm | 1.5.1.3 | 1256199.3.1626_12.peg | -
TetrahydrofolateL-glutamate gamma-ligase (ADP-forming) | ATP + L-glutamate + 5,6,7,8-Tetrahydrofolate => ADP + proton + hydrogenphosphate + Tetrahydrofolyl-[Glu](2) | cytoplasm | 6.3.2.17 | 1256199.3.1277_11_19.peg | -
Formate-Tetrahydrofolate Ligase | ATP + Formate + 5,6,7,8-Tetrahydrofolate => 10-Formyltetrahydrofolate + ADP + hydrogenphosphate | cytoplasm | 6.3.2.17 | WP_003584453.1 or LPP74_RS02440 | -
Folylpolyglutamate Synthetase (10Fthf) | 10-Formyltetrahydrofolate + ATP + 4 L-glutamate => 10-formyltetrahydrofolate-[Glu](5) + ADP + 3 Water + proton + hydrogenphosphate | cytoplasm | 6.3.2.17 | LPP74_RS08620 and LPP74_RS08620 | -
Methenyltetrahydrofolate Cyclohydrolase | Water + 5,10-Methenyltetrahydrofolate <=> 10-Formyltetrahydrofolate + proton | cytoplasm | 3.5.4.9 | WP_003584453.1 or LPP74_RS02440 or (LPP74_RS03850 and LPP74_RS03850) | -
Glutamate formiminotransferase (EC 2.1.2.5) @ Glutamate formyltransferase | 5-Formiminotetrahydrofolate + L-glutamate <=> N-Formimidoyl-L-glutamate + proton + 5,6,7,8-Tetrahydrofolate | cytoplasm | 2.1.2.5 | WP_003564700.1 or LPP74_RS03785 | -
Glycine Cleavage System | Glycine + Nicotinamide adenine dinucleotide + 5,6,7,8-Tetrahydrofolate => Carbon dioxide + 5,10-Methylenetetrahydrofolate + Nicotinamide adenine dinucleotide - reduced + Ammonium | cytoplasm | 2.1.2.10 | LPP74_RS02065 or WP_003584859.1 | -
methylenetetrahydrofolate reductase NADPH2 | 5-Methyltetrahydrofolate + Nicotinamide adenine dinucleotide phosphate <=> 2 proton + 5,10-Methylenetetrahydrofolate + Nicotinamide adenine dinucleotide phosphate - reduced | cytoplasm | 1.5.1.20 | LPP74_RS13815 | -
Methylenetetrahydrofolate Dehydrogenase (NADP) | 5,10-Methylenetetrahydrofolate + Nicotinamide adenine dinucleotide phosphate <=> 5,10-Methenyltetrahydrofolate + Nicotinamide adenine dinucleotide phosphate - reduced | cytoplasm | 1.5.1.5 | LPP74_RS03850 and LPP74_RS03850 | -
aminomethyltransferase | 5-formyltetrahydrofolate(2-) + proton <=> Water + 5,10-Methenyltetrahydrofolate | cytoplasm | - | WP_003584859.1 or LPP74_RS02065 | -
rxn03005 | N2-Formyl-N1-(5-phospho-D-ribosyl)glycinamide + 2 proton + 5,6,7,8-Tetrahydrofolate <=> N1-(5-Phospho-D-ribosyl)glycinamide + Water + 5,10-Methenyltetrahydrofolate | cytoplasm | - | LPP74_RS02065 or WP_003584859.1 | -
alkaline phosphatase (Dihydroneopterin) | 7,8-dihydroneopterin 3-triphosphate(4-) + 3 Water => Dihydroneopterin + 2 proton + 3 hydrogenphosphate | cytoplasm | 3.1.3.1 | - | -
dihydroneopterin aldolase | Dihydroneopterin => 2-Amino-4-hydroxy-6-hydroxymethyl-7,8-dihydropteridine + glycolaldehyde | cytoplasm | 4.1.2.25 | - | -
dihydropteroate synthase | 2-Amino-4-hydroxy-6-hydroxymethyl-7,8-dihydropteridine + 4-Aminobenzoate => Dihydropteroate + Water | cytoplasm | 2.5.1.15 | - | -
dihydrofolate synthase | ATP + Dihydropteroate + L-glutamate => ADP + 7,8-Dihydrofolate + proton + hydrogenphosphate | cytoplasm | 6.3.2.12 | 1256199.3.1277_11_19.peg | -
dihydrofolate reductase | 7,8-Dihydrofolate + Nicotinamide adenine dinucleotide phosphate <=> Folate + Nicotinamide adenine dinucleotide phosphate - reduced | cytoplasm | 1.5.1.3 | WP_003570293.1 or LPP74_RS07015 | -
Meso-diaminopimelate D-dehydrogenase | meso-2,6-Diaminoheptanedioate + Water + Nicotinamide adenine dinucleotide phosphate <=> proton + L-2-Amino-6-oxopimelate + Nicotinamide adenine dinucleotide phosphate - reduced + Ammonium | cytoplasm | 1.4.1.16 | 1256199.3.2688.peg | -
5-Formethyltetrahydrofolate Cyclo-Ligase | 5-formyltetrahydrofolate(2-) + ATP => ADP + 5,10-Methenyltetrahydrofolate + hydrogenphosphate | cytoplasm | 6.3.3.2 | LPP74_RS14375 or WP_003569255.1 or WP_003606617.1 | -

Subsystem: Folate metabolism